Lactobacillus paracasei subsp. paracasei Lpp223 (Tjmoutinho/Lactobacillus): Porphyrin and chlorophyll metabolism
Organism: Lacticaseibacillus paracasei subsp. paracasei Lpp223
14 reactions and 4 genes.
The model file names no subsystems; reactions are grouped by the subsystem or pathway that their identifiers have in BiGG, VMH, KEGG or MetaCyc, so a group may be only a fragment of its pathway.

1. L-Glutamate:tRNA(Glu) ligase (AMP-forming), EC 6.1.1.17, 6.1.1.24
   ATP + L-Glutamate + tRNA-Glu => PPi + AMP + H+ + L-Glutamyl-tRNA-Glu  (cytosol)
   Genes: 1256224_._3_._peg_._2007

2. Coproporphyrinogen:oxygen oxidoreductase(decarboxylating), EC 1.3.3.3
   O2 + 2 H+ + CoproporphyrinogenIII <=> 2 H2O + 2 CO2 + ProtoporphyrinogenIX  (cytosol)
   Genes: 1256224_._3_._peg_._1787 or 1256224_._3_._peg_._1788

3. protoheme ferro-lyase (protoporphyrin-forming), EC 4.99.1.1
   Protoporphyrin + Fe2+ <=> Heme + 2 H+  (cytosol)
   Genes: 1256224_._3_._peg_._1104

4. Protoporphyrinogen-IX:oxygen oxidoreductase, EC 1.3.3.4
   6 H2O + 2 Protoporphyrin => 3 O2 + 2 ProtoporphyrinogenIX  (cytosol)

5. Uroporphyrinogen-III carboxy-lyase, EC 4.1.1.37
   4 CO2 + CoproporphyrinogenIII => 4 H+ + UroporphyrinogenIII  (cytosol)

6. S-Adenosyl-L-methionine:uroporphyrin-III C-methyltransferase, EC 2.1.1.107
   2 S-Adenosyl-L-methionine + UroporphyrinogenIII => 2 S-Adenosyl-homocysteine + H+ + Precorrin 2  (cytosol)

7. S-Adenosyl-L-methionine:uroporphyrin-III C-methyltransferase, EC 1.3.1.76
   NAD + Precorrin 2 => NADH + 2 H+ + Sirohydrochlorin  (cytosol)

8. S-Adenosyl-L-methionine:uroporphyrin-III C-methyltransferase, EC 4.99.1.4
   Sirohydrochlorin + Fe2+ => 2 H+ + Siroheme  (cytosol)

9. Nicotinate-nucleotide:dimethylbenzimidazole phospho-D-ribosyltransferase, EC 2.4.2.21
   Nicotinate ribonucleotide + Dimethylbenzimidazole => H+ + Niacin + alpha-Ribazole 5'-phosphate  (cytosol)

10. alpha-ribazole 5-phosphate phosphatase, EC 3.1.3.73
   H2O + alpha-Ribazole 5'-phosphate => Phosphate + alpha-Ribazole  (cytosol)

11. Adenosylcobalamin 5'-phosphate synthase, EC 2.7.8.26
   alpha-Ribazole + Adenosylcobinamide-GDP => H+ + GMP + Calomide  (cytosol)

12. ATP:cobinamide Cobeta-adenosyltransferase, EC 2.5.1.17
   ATP + H+ + Cobinamide => Triphosphate + Adenosyl cobinamide  (cytosol)

13. Adenosyl cobinamide kinase, EC 2.7.1.156
   ATP + Adenosyl cobinamide => ADP + H+ + Adenosyl cobinamide phosphate  (cytosol)

14. Adenosyl cobinamide phosphate guanyltransferase, EC 2.7.7.62
   GTP + Adenosyl cobinamide phosphate => PPi + H+ + Adenosylcobinamide-GDP  (cytosol)

Genes: 1256224_._3_._peg_._2007, 1256224_._3_._peg_._1787, 1256224_._3_._peg_._1788, 1256224_._3_._peg_._1104